# Cardiolipin Biosynthesis CL(14:0/12:0(3-OH)/14:0/12:0(3-OH)) (SMP0671073)

Organism: Escherichia coli (strain ATCC 55124 / KO11)
Category: Metabolite Pathway / Metabolic
Propagated by homology from SMP0641400

## Description
Phospholipids are membrane components in E. coli. The major phospholipids of E. coli are phosphatidylethanolamine, phosphatidylglycerol, and cardiolipin. All phospholipids contain sn-glycerol-3-phosphate esterified with fatty acids at the sn-1 and sn-2 positions. The reaction starts from a glycerone phosphate (dihydroxyacetone phosphate) produced in glycolysis. The glycerone phosphate is transformed into an sn-glycerol 3-phosphate (glycerol 3 phosphate) by NADPH-driven glycerol-3-phosphate dehydrogenase. sn-Glycerol 3-phosphate is transformed to a 1-acyl-sn-glycerol 3-phosphate (lysophosphatidic acid). This can be achieved by an sn-glycerol-3-phosphate acyltransferase that interacts either with a long-chain acyl-CoA or with an acyl-[acp]. The 1-acyl-sn-glycerol 3-phosphate is transformed into a 1,2-diacyl-sn-glycerol 3-phosphate (phosphatidic acid) through a 1-acylglycerol-3-phosphate O-acyltransferase. This compound is then converted into a CPD-diacylglycerol through a CTP phosphatidate cytididyltransferase. CPD-diacylglycerol can be transformed either into an L-1-phosphatidylserine or an L-1-phosphatidylglycerol-phosphate through a phosphatidylserine synthase or a phosphatidylglycerophosphate synthase, respectively. The L-1-phosphatidylserine transforms into L-1-phosphatidylethanolamine through a phosphatidylserine decarboxylase. On the other hand, L-1-phosphatidylglycerol-phosphate gets transformed into an L-1-phosphatidyl-glycerol through a phosphatidylglycerophosphatase. These 2 products combine to produce a cardiolipin and an ethanolamine. The L-1 phosphatidyl-glycerol can also interact with cardiolipin synthase resulting in a glycerol and a cardiolipin.